bin.5.permissive (franciscozorrilla/metaGEM): Exchange and demand reactions
Organism: an organism or community that the file does not name
110 reactions.

Boundary reactions, extracellular space, both ways: H2O; Meso-2,6-Diaminoheptanedioate; H+; L-Leucine; 3 Hydroxyphenylacetic acid; 4-Aminobenzoate; L-Alanine; Chloride; 6-Phospho-D-gluconate; Acetaldehyde; Choline; Phosphate; Riboflavin; R Acetoin; Ammonium; Aminoimidazole-riboside; D-Alanyl-D-alanine; L-Asparagine; L-Cysteine; D-Alanine; L-Glutamine; Glycine; L-Threonine; L-Arginine; AMP; Cys-Gly; Maltose; Maltotriose; D Arabinose; Fe3+; L-Lysine; Ornithine; L-Aspartate; L-Phenylalanine; Potassium; L-Proline; Butyrate (n-C4:0); Benzoate; Calcium; Cellulose (n=6 repeating units); Chorismate; Citrate; L-Citrulline; Magnesium; Mn2+; Co2+; Zinc; Succinate; CO2; Coenzyme A; Cu2+; O2; L-Glutamate; Cytidine; Deoxyribose; D-Serine; DTMP; Tetradecanoate (n-C14:0); Ethanolamine; Formaldehyde; Fe2+; Fe-enterobactin; Folate; Fumarate; Sn-Glycero-3-phosphocholine; Sn-Glycero-3-phosphoethanolamine; Glycerophosphoserine; Galactitol; D-Glucosamine 6-phosphate; Reduced glutathione; Glycerol; GMP; Hydrogen sulfide; Protoheme; L-Histidine; Hypoxanthine; L-Isoleucine; Myo-Inositol; Lipoate; Maltohexaose; Maltopentaose; Maltotetraose; Two linked disacharide pentapeptide murein units (uncrosslinked, middle of chain); Two disacharide linked murein units, pentapeptide crosslinked tetrapeptide (A2pm->D-ala) (middle of chain); Two disacharide linked murein units, pentapeptide corsslinked tripeptide (A2pm->A2pm) (middle of chain); Three linked disacharide pentapeptide murein units (uncrosslinked, middle of chain); Three disacharide linked murein units (pentapeptide crosslinked tetrapeptide (A2pm->D-ala) tetrapeptide corsslinked tetrapeptide (A2pm->D-ala)) (middle of chain); Melibiose; L-Methionine; Undecaprenyl-diphospho-N-acetylmuramoyl-(N-acetylglucosamine)-L-ala-D-glu-meso-2,6-diaminopimeloyl-D-ala-D-ala; Undecaprenyl diphosphate; NMN; Phenylacetic acid; Phthiocerol dimycocerosate A (Mtb); Propanal; Putrescine; Pyridoxine; Sulfate; L-Tryptophan; L-Tyrosine; L-Valine; Ribitol; D-Ribose; Salmochelin-S4-Fe-III; Salmochelin-S4; Sulfur; Tetradecenoate (n-C14:1).
Boundary reactions, cytosol, leaves the system: 4-Hydroxy-benzyl alcohol; 5'-deoxyribose; Lipoate (protein bound).